One subsystem of P_copri_DSM18205 (cumbof/muODE), a genome-scale metabolic model of an organism or community that the file does not name: 9 reactions and 4 genes.

1. 4-hydroxybenzaldehyde:NAD+ oxidoreductase, EC 1.2.1.28
   H2O + NAD + p-Hydroxybenzaldehyde ⇌ 2 H+ + NADH + 4-Hydroxybenzoate  (cytosol)
   Genes: NZ_GG662014_1_295

2. Benzaldehyde:NAD+ oxidoreductase, EC 1.2.1.28
   H2O + NAD + Benzaldehyde ⇌ 2 H+ + NADH + Benzoate  (cytosol)
   Genes: NZ_GG662014_1_735

3. Phenylethylalcohol:NAD+ oxidoreductase, EC 1.1.1.1
   NAD + 2-phenylethanol ⇌ H+ + NADH + alpha-Tolualdehyde  (cytosol)
   Genes: NZ_GG662007_1_281 or NZ_GG662014_1_427

4. 4-Hydroxyphenylethanol:NAD+ oxidoreductase, EC 1.1.1.1
   NAD + Tyrosol ⇌ H+ + NADH + 4-Hydroxyphenylacetaldehyde  (cytosol)
   Genes: NZ_GG662007_1_281 or NZ_GG662014_1_427

5. p-Methylbenzaldehyde:NADP+ oxidoreductase, EC 1.2.1.7
   H2O + NADP + p-Tolualdehyde ⇌ 2 H+ + NADPH + Toluate  (cytosol)
   Genes: NZ_GG662014_1_735

6. Benzaldehyde dehydrogenase, EC 1.2.1.7
   H2O + NAD + p-Tolualdehyde ⇌ 2 H+ + NADH + Toluate  (cytosol)
   Genes: NZ_GG662014_1_735

7. rxn03934, EC 1.2.1.7
   H2O + NADP + o-Tolualdehyde ⇌ 2 H+ + NADPH + o-Toluate  (cytosol)
   Genes: NZ_GG662014_1_735

8. rxn03935, EC 1.2.1.7
   H2O + NADP + m-Tolualdehyde ⇌ 2 H+ + NADPH + m-toluate  (cytosol)
   Genes: NZ_GG662014_1_735

9. 3-hydroxybenzaldehyde:NAD+ oxidoreductase, EC 1.2.1.28
   H2O + NAD + 3-Hydroxybenzaldehyde ⇌ 2 H+ + NADH + 3-Hydroxybenzoate  (cytosol)
   Genes: NZ_GG662014_1_295

Subsystem: 1,4-dimethylbenzene degradation to 4-methylbenzoate